# Cardiolipin Biosynthesis CL(a-13:0/a-15:0/17:0/a-17:0) (SMP0543340)

Organism: Bos taurus
Category: Metabolite Pathway / Metabolic
Propagated by homology from SMP0359456

## Description
Cardiolipin (CL) is an important component of the inner mitochondrial membrane where it constitutes about 20% of the total lipid composition. It is essential for the optimal function of numerous enzymes that are involved in mitochondrial energy metabolism (Wikipedia). Cardiolipin biosynthesis occurs mainly in the mitochondria, but there also exists an alternative synthesis route for CDP-diacylglycerol that takes place in the endoplasmic reticulum. This second route may supplement this pathway. All membrane-localized enzymes are coloured dark green in the image. First, dihydroxyacetone phosphate (or glycerone phosphate) from glycolysis is used by the cytosolic enzyme glycerol-3-phosphate dehydrogenase [NAD(+)] to synthesize sn-glycerol 3-phosphate. Second, the mitochondrial outer membrane enzyme glycerol-3-phosphate acyltransferase esterifies an acyl-group to the sn-1 position of sn-glycerol 3-phosphate to form 1-acyl-sn-glycerol 3-phosphate (lysophosphatidic acid or LPA). Third, the enzyme 1-acyl-sn-glycerol-3-phosphate acyltransferase converts LPA into phosphatidic acid (PA or 1,2-diacyl-sn-glycerol 3-phosphate) by esterifying an acyl-group to the sn-2 position of the glycerol backbone. PA is then transferred to the inner mitochondrial membrane to continue cardiolipin synthesis. Fourth, magnesium-dependent phosphatidate cytidylyltransferase catalyzes the conversion of PA into CDP-diacylglycerol. Fifth, CDP-diacylglycerol--glycerol-3-phosphate 3-phosphatidyltransferase synthesizes phosphatidylglycerophosphate (PGP). Sixth, phosphatidylglycerophosphatase and protein-tyrosine phosphatase dephosphorylates PGP to form phosphatidylglycerol (PG). Last, cardiolipin synthase catalyzes the synthesis of cardiolipin by transferring a phosphatidyl group from a second CDP-diacylglycerol to PG. It requires a divalent metal cation cofactor.

## References
PMID 16305752, PMID 16276094, PMID 19393038